A KEGG organism pathway
Organism: Bradyrhizobium sp. NDS-1 (Prokaryotes > Bacteria > Alphaproteobacteria > Bradyrhizobium)
Derived from the reference map by orthology, which does not show that the pathway is active here.
Only part of this genome's gene assignments is listed here. (part 4 of 4)

Further reactions:
* GTP <=> 3',5'-Cyclic GMP. GTP <=> 3',5'-Cyclic GMP + Diphosphate (R00434, EC 4.6.1.1). Catalysed by adenylate cyclase: RX330_03220, RX330_14710, RX330_17570, RX330_28990.
* Guanine <=> GMP. GMP + Diphosphate <=> Guanine + 5-Phospho-alpha-D-ribose 1-diphosphate (R01229, EC 2.4.2.22). Catalysed by xanthine phosphoribosyltransferase: gpt (RX330_14925).
* Xanthine <=> Xanthosine 5'-phosphate. Xanthosine 5'-phosphate + Diphosphate <=> Xanthine + 5-Phospho-alpha-D-ribose 1-diphosphate (R02142, EC 2.4.2.22). Catalysed by xanthine phosphoribosyltransferase: gpt.
* Xanthosine 5'-phosphate <=> Xanthosine. Xanthosine 5'-phosphate + H2O <=> Xanthosine + Orthophosphate (R02719, EC 3.1.3.5). Catalysed by 5'/3'-nucleotidase: surE.
* dGTP <=> dGMP. dGTP + H2O <=> dGMP + Diphosphate (R01855, EC 3.6.1.-). Catalysed by XTP/dITP diphosphohydrolase: rdgB (RX330_00815).
* Deoxyguanosine <=> dGMP. dGMP + H2O <=> Deoxyguanosine + Orthophosphate (R01968, EC 3.1.3.5). Catalysed by 5'/3'-nucleotidase: surE.
* Tetrahydrofolate <=> 10-Formyltetrahydrofolate. 10-Formyltetrahydrofolate + H2O <=> Formate + Tetrahydrofolate (R00944, EC 3.5.1.10). Catalysed by formyltetrahydrofolate deformylase: purU (RX330_13285).
* Tetrahydrofolate <=> 10-Formyltetrahydrofolate. L-Methionyl-tRNA + 10-Formyltetrahydrofolate <=> Tetrahydrofolate + N-Formylmethionyl-tRNA (R03940, EC 2.1.2.9). Catalysed by methionyl-tRNA formyltransferase: RX330_19150.
* Tetrahydrofolate <=> 5,10-Methenyltetrahydrofolate. 5'-Phosphoribosylglycinamide + 5,10-Methenyltetrahydrofolate + H2O <=> 5'-Phosphoribosyl-N-formylglycinamide + Tetrahydrofolate (R04326, EC 2.1.2.2). Catalysed by phosphoribosylglycinamide formyltransferase 1: purN.
* ATP <=> AMP. ATP + H2O <=> AMP + Diphosphate (R00087, EC 3.6.1.9). Catalysed by nucleoside triphosphate diphosphatase: mazG.
* ATP <=> 3',5'-Cyclic AMP. ATP <=> 3',5'-Cyclic AMP + Diphosphate (R00089, EC 4.6.1.1). Catalysed by adenylate cyclase: RX330_03220, RX330_14710, RX330_17570, RX330_28990.
* dATP <=> dADP. dATP + Pyruvate <=> dADP + Phosphoenolpyruvate (R01138, EC 2.7.1.40). Catalysed by pyruvate kinase: pyk.
* dAMP <=> Deoxyadenosine. dAMP + H2O <=> Deoxyadenosine + Orthophosphate (R02088, EC 3.1.3.5). Catalysed by 5'/3'-nucleotidase: surE.
* Cob(I)yrinate a,c diamide <=> Adenosyl cobyrinate a,c diamide. Cob(I)yrinate a,c diamide + ATP <=> Adenosyl cobyrinate a,c diamide + Triphosphate (R05220, EC 2.5.1.17). Catalysed by cob(I)alamin adenosyltransferase: cobO.
* Dimethylallyl diphosphate <=> tRNA containing 6-isopentenyladenosine. Dimethylallyl diphosphate + tRNA adenine <=> Diphosphate + tRNA containing 6-isopentenyladenosine (R01122, EC 2.5.1.75). Catalysed by tRNA dimethylallyltransferase: miaA (RX330_07590).
* alpha-D-Glucose <=> D-Fructose (R00878, EC 5.3.1.5). Catalysed by xylose isomerase: xylA (RX330_34335).
* D-Fructose 1-phosphate <=> Glycerone phosphate. D-Fructose 1-phosphate <=> Glycerone phosphate + D-Glyceraldehyde (R02568, EC 4.1.2.13). Catalysed by fructose-bisphosphate aldolase, class II: fba.
* beta-D-Glucose <=> beta-D-Glucose 6-phosphate. ATP + beta-D-Glucose <=> ADP + beta-D-Glucose 6-phosphate (R01600, EC 2.7.1.2). Catalysed by glucokinase: glk.
* CTP <=> CMP. CTP + H2O <=> CMP + Diphosphate (R00515, EC 3.6.1.9). Catalysed by nucleoside triphosphate diphosphatase: mazG.
* CMP <=> Cytidine. CMP + H2O <=> Cytidine + Orthophosphate (R00511, EC 3.1.3.5). Catalysed by 5'/3'-nucleotidase: surE.
* CDP <=> CMP. ATP + CMP <=> ADP + CDP (R00512, EC 2.7.4.25). Catalysed by CMP/dCMP kinase: cmk (RX330_00445).
* dUDP <=> dUMP. ATP + dUMP <=> ADP + dUDP (R02098, EC 2.7.4.9). Catalysed by dTMP kinase: tmk.
* L-Serine <=> 5,10-Methylenetetrahydromethanopterin. L-Serine + 5,6,7,8-Tetrahydromethanopterin <=> 5,10-Methylenetetrahydromethanopterin + Glycine + H2O (R09099, EC 2.1.2.1). Catalysed by glycine hydroxymethyltransferase: glyA.
* N-Acetyl-D-glucosamine <=> N-Acetyl-alpha-D-glucosamine 1-phosphate. N-Acetyl-D-glucosamine + ATP <=> N-Acetyl-alpha-D-glucosamine 1-phosphate + ADP (R08968, EC 2.7.1.162, 2.7.1.-). Catalysed by N-acetylmuramate 1-kinase: tsaE.
* Uroporphyrinogen I <=> Coproporphyrinogen I. Uroporphyrinogen I <=> Coproporphyrinogen I + 4 CO2 (R04972, EC 4.1.1.37). Catalysed by uroporphyrinogen decarboxylase: hemE.
* Hydroxyproline <=> L-1-Pyrroline-3-hydroxy-5-carboxylate. Hydroxyproline + NAD+ <=> L-1-Pyrroline-3-hydroxy-5-carboxylate + NADH + H+ (R03291, EC 1.5.1.2). Catalysed by pyrroline-5-carboxylate reductase: proC.
* Hydroxyproline <=> L-1-Pyrroline-3-hydroxy-5-carboxylate. Hydroxyproline + NADP+ <=> L-1-Pyrroline-3-hydroxy-5-carboxylate + NADPH + H+ (R03293, EC 1.5.1.2). Catalysed by pyrroline-5-carboxylate reductase: proC.
* alpha-D-Ribose 1-phosphate <=> D-Ribose 5-phosphate (R01057, EC 5.4.2.2). Catalysed by phosphoglucomutase: pgm.
* UMP <=> UTP. UTP + H2O <=> UMP + Diphosphate (R00662, EC 3.6.1.9). Catalysed by nucleoside triphosphate diphosphatase: mazG.
* UMP <=> Uridine. UMP + H2O <=> Uridine + Orthophosphate (R00963, EC 3.1.3.5). Catalysed by 5'/3'-nucleotidase: surE.
* UMP <=> Uracil. UMP + Diphosphate <=> Uracil + 5-Phospho-alpha-D-ribose 1-diphosphate (R00966, EC 2.4.2.9). Catalysed by uracil phosphoribosyltransferase: upp (RX330_29935), upp (RX330_30380).
* Menaquinone <=> Menaquinol. Menaquinone + H+ + NADH <=> Menaquinol + NAD+ (R02964, EC 1.6.5.2). Catalysed by NAD(P)H dehydrogenase (quinone): wrbA (RX330_05250).
* 4-Hydroxybenzoate <=> 3,4-Dihydroxybenzoate. 4-Hydroxybenzoate + Oxygen + NADPH + H+ <=> 3,4-Dihydroxybenzoate + NADP+ + H2O (R01298, EC 1.14.13.2). Catalysed by p-hydroxybenzoate 3-monooxygenase: pobA (RX330_28995), pobA (RX330_32605).
* Links Ubiquinol and Ubiquinone. 2 Ubiquinol + Oxygen + 4 H+ <=> 2 Ubiquinone + 2 H2O + 4 H+ (R11325, EC 7.1.1.7). Catalysed by cytochrome bd ubiquinol oxidase subunit II: cydB (RX330_22415).
* Links Ubiquinol and Ubiquinone. 2 Ubiquinol + Oxygen + 8 H+ <=> 2 Ubiquinone + 2 H2O + 8 H+ (R11335, EC 7.1.1.3). Catalysed by cytochrome o ubiquinol oxidase subunit I: cyoB (RX330_03250), cyoB (RX330_27650).
* UDP-N-acetylmuramoyl-L-alanyl-gamma-D-glutamyl-meso-2,6-diaminopimelate <=> UDP-N-acetylmuramoyl-L-alanyl-D-glutamyl-6-carboxy-L-lysyl-D-alanyl-D-alanine. ATP + UDP-N-acetylmuramoyl-L-alanyl-gamma-D-glutamyl-meso-2,6-diaminopimelate + D-Alanyl-D-alanine <=> ADP + Orthophosphate + UDP-N-acetylmuramoyl-L-alanyl-D-glutamyl-6-carboxy-L-lysyl-D-alanyl-D-alanine (R04617, EC 6.3.2.10). Catalysed by UDP-N-acetylmuramoyl-tripeptide--D-alanyl-D-alanine ligase: murF (RX330_07100).
* UDP-N-acetylmuramoyl-L-alanyl-D-glutamyl-6-carboxy-L-lysyl-D-alanyl-D-alanine <=> Undecaprenyl-diphospho-N-acetylmuramoyl-L-alanyl-D-glutamyl-meso-2,6-diaminopimeloyl-D-alanyl-D-alanine. UDP-N-acetylmuramoyl-L-alanyl-D-glutamyl-6-carboxy-L-lysyl-D-alanyl-D-alanine + di-trans,poly-cis-Undecaprenyl phosphate <=> UMP + Undecaprenyl-diphospho-N-acetylmuramoyl-L-alanyl-D-glutamyl-meso-2,6-diaminopimeloyl-D-alanyl-D-alanine (R05630, EC 2.7.8.13). Catalysed by phospho-N-acetylmuramoyl-pentapeptide-transferase: mraY (RX330_07105).
* Undecaprenyl-diphospho-N-acetylmuramoyl-L-alanyl-D-glutamyl-meso-2,6-diaminopimeloyl-D-alanyl-D-alanine <=> Undecaprenyl-diphospho-N-acetylmuramoyl-(N-acetylglucosamine)-L-alanyl-D-glutamyl-meso-2,6-diaminopimeloyl-D-alanyl-D-alanine. Undecaprenyl-diphospho-N-acetylmuramoyl-L-alanyl-D-glutamyl-meso-2,6-diaminopimeloyl-D-alanyl-D-alanine + UDP-N-acetyl-alpha-D-glucosamine <=> Undecaprenyl-diphospho-N-acetylmuramoyl-(N-acetylglucosamine)-L-alanyl-D-glutamyl-meso-2,6-diaminopimeloyl-D-alanyl-D-alanine + UDP (R05032, EC 2.4.1.227). Catalysed by UDP-N-acetylglucosamine--N-acetylmuramyl-(pentapeptide) pyrophosphoryl-undecaprenol N-acetylglucosamine transferase: murG (RX330_07120).
* UDP-glucose <=> D-Glucose 1-phosphate. UDP-glucose + H2O <=> UMP + D-Glucose 1-phosphate (R00287, EC 3.6.1.9). Catalysed by nucleoside triphosphate diphosphatase: mazG.
* alpha,alpha'-Trehalose 6-phosphate <=> alpha,alpha-Trehalose. alpha,alpha'-Trehalose 6-phosphate + H2O <=> alpha,alpha-Trehalose + Orthophosphate (R02778, EC 3.1.3.12). Catalysed by trehalose 6-phosphate phosphatase: otsB (RX330_02505).
* Cellulose <=> Cellodextrin. Cellulose + H2O <=> Cellulose + Cellodextrin (R11307, EC 3.2.1.4). Catalysed by endoglucanase: RX330_33910.
* Cellodextrin <=> Cellobiose (R11308, EC 3.2.1.4). Catalysed by endoglucanase: RX330_33910.
* 5-Dehydro-4-deoxy-D-glucarate <=> 2,5-Dioxopentanoate. 5-Dehydro-4-deoxy-D-glucarate <=> 2,5-Dioxopentanoate + H2O + CO2 (R02279, EC 4.2.1.41). Catalysed by 5-dehydro-4-deoxyglucarate dehydratase: kdgD (RX330_13640).
* (Indol-3-yl)acetamide <=> Indole-3-acetate. (Indol-3-yl)acetamide + H2O <=> Indole-3-acetate + Ammonia (R03096, EC 3.5.1.4, 3.5.1.-). Catalysed by amidase: RX330_32860; indoleacetamide hydrolase: iaaH (RX330_05165).
* (Indol-3-yl)acetamide <=> 3-Indoleacetonitrile. (Indol-3-yl)acetamide <=> 3-Indoleacetonitrile + H2O (R04020, EC 4.2.1.84). Catalysed by nitrile hydratase subunit alpha: nthA (RX330_20070); nitrile hydratase subunit beta: nthB (RX330_20065).
* 3-Indoleacetonitrile <=> Indole-3-acetate. 3-Indoleacetonitrile + 2 H2O <=> Indole-3-acetate + Ammonia (R03093, EC 3.5.5.1). Catalysed by nitrilase: RX330_17110.
* Phenylacetyl-CoA <=> Phenylacetic acid. Phenylacetyl-CoA + H2O <=> Phenylacetic acid + CoA (R09840, EC 3.1.2.-). Catalysed by acyl-CoA thioesterase: paaI (RX330_26790).
* 3-Oxoadipate <=> 2-Maleylacetate. 3-Oxoadipate + NAD+ <=> 2-Maleylacetate + NADH + H+ (R02988, EC 1.3.1.32). Catalysed by maleylacetate reductase: RX330_24230, RX330_24850.
* 3-Oxoadipate <=> 2-Maleylacetate. 3-Oxoadipate + NADP+ <=> 2-Maleylacetate + NADPH + H+ (R02989, EC 1.3.1.32). Catalysed by maleylacetate reductase: RX330_24230, RX330_24850.
* L-Formylkynurenine <=> Formylanthranilate. L-Formylkynurenine + H2O <=> Formylanthranilate + L-Alanine (R03936, EC 3.7.1.3). Catalysed by kynureninase: kynU.
* Anthranilate <=> L-Kynurenine. L-Kynurenine + H2O <=> Anthranilate + L-Alanine (R00987, EC 3.7.1.3). Catalysed by kynureninase: kynU.
* 3-Hydroxyanthranilate <=> Cinnavalininate. 2 3-Hydroxyanthranilate + 4 Oxygen <=> Cinnavalininate + 2 Superoxide + 2 Hydrogen peroxide + 2 H+ (R02670, EC 1.11.1.21). Catalysed by catalase-peroxidase: katG.
* Nicotinate D-ribonucleotide <=> Nicotinate. Nicotinate D-ribonucleotide + Diphosphate + ADP + Orthophosphate <=> Nicotinate + 5-Phospho-alpha-D-ribose 1-diphosphate + ATP + H2O + H+ (R01724, EC 6.3.4.21). Catalysed by nicotinate phosphoribosyltransferase: pncB (RX330_29020).
* Nicotinate <=> Nicotinamide. Nicotinamide + H2O <=> Nicotinate + Ammonia (R01268, EC 3.5.1.19). Catalysed by nicotinamidase/pyrazinamidase: pncA (RX330_00795), pncA (RX330_19500).
* Nicotinate D-ribonucleotide <=> Deamino-NAD+. Deamino-NAD+ + H2O <=> AMP + Nicotinate D-ribonucleotide (R03004, EC 3.6.1.22, 3.6.1.9). Catalysed by NAD+ diphosphatase: nudC (RX330_34085); nucleoside triphosphate diphosphatase: mazG.
* Nicotinate D-ribonucleotide <=> Nicotinate D-ribonucleoside. Nicotinate D-ribonucleotide + H2O <=> Nicotinate D-ribonucleoside + Orthophosphate (R03346, EC 3.1.3.5). Catalysed by 5'/3'-nucleotidase: surE.
* dGDP <=> dGTP. dGTP + Pyruvate <=> dGDP + Phosphoenolpyruvate (R01858, EC 2.7.1.40). Catalysed by pyruvate kinase: pyk.
* dCDP <=> dCMP. ATP + dCMP <=> ADP + dCDP (R01665, EC 2.7.4.25). Catalysed by CMP/dCMP kinase: cmk.
* L-Alanine <=> D-Alanine (R00401, EC 5.1.1.1). Catalysed by alanine racemase: alr (RX330_22085).
* 2,3-Dihydroxytoluene <=> 2-Hydroxy-6-keto-2,4-heptadienoate. 2,3-Dihydroxytoluene + Oxygen <=> 2-Hydroxy-6-keto-2,4-heptadienoate (R04089, EC 1.13.11.2). Catalysed by catechol 2,3-dioxygenase: RX330_34840.
* Formate <=> CO2. Formate + NAD+ <=> H+ + CO2 + NADH (R00519, EC 1.17.1.9). Catalysed by formate dehydrogenase iron-sulfur subunit: fdh3B (RX330_16885), RX330_25665; formate dehydrogenase beta subunit: RX330_29115.
* Formyl-CoA <=> Oxalyl-CoA. Oxalyl-CoA <=> Formyl-CoA + CO2 (R01908, EC 4.1.1.8). Catalysed by oxalyl-CoA decarboxylase: oxc (RX330_25540).
* Formyl-CoA + Oxalate <=> Oxalyl-CoA + Formate. Formyl-CoA + Oxalate <=> Formate + Oxalyl-CoA (R07290, EC 2.8.3.16). Catalysed by formyl-CoA transferase: frc (RX330_25545).
* L-Citrulline <=> L-Arginine. L-Arginine + H2O <=> L-Citrulline + Ammonia (R00552, EC 3.5.3.6). Catalysed by arginine deiminase: arcA (RX330_08495).
* 4-Guanidinobutanamide <=> 4-Guanidinobutanoate. 4-Guanidinobutanamide + H2O <=> 4-Guanidinobutanoate + Ammonia (R03180, EC 3.5.1.4). Catalysed by amidase: RX330_32860.
* Indole <=> L-Tryptophan. L-Serine + Indole <=> L-Tryptophan + H2O (R00674, EC 4.2.1.20). Catalysed by tryptophan synthase alpha chain: trpA.
* Pyridoxal phosphate <=> Pyridoxamine phosphate. Pyridoxamine phosphate + H2O + Oxygen <=> Pyridoxal phosphate + Ammonia + Hydrogen peroxide (R00277, EC 1.4.3.5). Catalysed by pyridoxamine 5'-phosphate oxidase: pdxH.
* Pyridoxamine phosphate <=> Pyridoxamine. ATP + Pyridoxamine <=> ADP + Pyridoxamine phosphate (R02493, EC 2.7.1.35). Catalysed by pyridoxine kinase: pdxY.
* Tryptamine <=> Indole-3-acetaldehyde. Tryptamine + H2O + Oxygen <=> Indole-3-acetaldehyde + Ammonia + Hydrogen peroxide (R02173, EC 1.4.3.4). Catalysed by monoamine oxidase: RX330_01460.
* dTTP <=> dTMP. dTTP + H2O <=> dTMP + Diphosphate (R11323, EC 3.6.1.9). Catalysed by nucleoside triphosphate diphosphatase: mazG.
* Thymidine <=> dTMP. dTMP + H2O <=> Thymidine + Orthophosphate (R01569, EC 3.1.3.5). Catalysed by 5'/3'-nucleotidase: surE.
* 7,8-Diaminononanoate <=> 8-Amino-7-(carboxyamino)nonanoate. 7,8-Diaminononanoate + CO2 <=> 8-Amino-7-(carboxyamino)nonanoate (R12933, EC 6.3.3.3). Catalysed by dethiobiotin synthetase: bioD.
* Urea-1-carboxylate <=> CO2. Urea-1-carboxylate + H2O <=> 2 CO2 + 2 Ammonia (R00005, EC 3.5.1.54). Catalysed by allophanate hydrolase: atzF (RX330_03120), atzF (RX330_34720).
* Urea <=> HCO3-. Urea + 2 H2O <=> HCO3- + 2 Ammonia (R13420, EC 3.5.1.5). Catalysed by urease subunit alpha: ureC (RX330_32210).
* Maltose <=> D-Glucose. Amylose + n D-Glucose <=> n Maltose (R05196, EC 2.4.1.25). Catalysed by 4-alpha-glucanotransferase: malQ.
* Tyramine <=> 4-Hydroxyphenylacetaldehyde. Tyramine + H2O + Oxygen <=> 4-Hydroxyphenylacetaldehyde + Ammonia + Hydrogen peroxide (R02382, EC 1.4.3.4). Catalysed by monoamine oxidase: RX330_01460.
* Reduced FMN <=> Dimethylbenzimidazole. Reduced FMN + Oxygen <=> Dimethylbenzimidazole + D-Erythrose 4-phosphate + H2O (R09083, EC 1.13.11.79). Catalysed by 5,6-dimethylbenzimidazole synthase: bluB (RX330_25050).
* 2-Hydroxyhepta-2,4-dienedioate <=> 2,4-Dihydroxyhept-2-enedioate. 2-Hydroxyhepta-2,4-dienedioate + H2O <=> 2,4-Dihydroxyhept-2-enedioate (R06897, EC 4.2.1.-). Catalysed by 2-oxo-hept-3-ene-1,7-dioate hydratase: hpaH (RX330_26455), hpaH (RX330_33585).
* 2-Oxohept-3-enedioate <=> 2,4-Dihydroxyhept-2-enedioate. 2-Oxohept-3-enedioate + H2O <=> 2,4-Dihydroxyhept-2-enedioate (R04132, EC 4.2.1.-). Catalysed by 2-oxo-hept-3-ene-1,7-dioate hydratase: hpaH.
* Formaldehyde <=> S-(Hydroxymethyl)glutathione. Glutathione + Formaldehyde <=> S-(Hydroxymethyl)glutathione (R06982, EC 4.4.1.22). Catalysed by S-(hydroxymethyl)glutathione synthase: gfa (RX330_27760).
* S-Formylglutathione <=> Formate. S-Formylglutathione + H2O <=> Formate + Glutathione (R00527, EC 3.1.2.12). Catalysed by S-formylglutathione hydrolase: fghA (RX330_08770).
* Dopamine <=> 3,4-Dihydroxyphenylacetaldehyde. Dopamine + H2O + Oxygen <=> 3,4-Dihydroxyphenylacetaldehyde + Ammonia + Hydrogen peroxide (R04300, EC 1.4.3.4). Catalysed by monoamine oxidase: RX330_01460.
* 3-Methoxytyramine <=> 3-Methoxy-4-hydroxyphenylacetaldehyde. 3-Methoxytyramine + H2O + Oxygen <=> 3-Methoxy-4-hydroxyphenylacetaldehyde + Hydrogen peroxide + Ammonia (R04890, EC 1.4.3.4). Catalysed by monoamine oxidase: RX330_01460.
* 5-Oxoproline <=> L-Glutamate. ATP + 5-Oxoproline + 2 H2O <=> ADP + Orthophosphate + L-Glutamate (R00251, EC 3.5.2.9). Catalysed by 5-oxoprolinase (ATP-hydrolysing) subunit A: RX330_19400.
* Propanoate <=> Propanoyl-CoA. Acetyl-CoA + Propanoate <=> Acetate + Propanoyl-CoA (R00928, EC 2.8.3.1). Catalysed by propionate CoA-transferase: RX330_35485.
* L-Noradrenaline <=> 3,4-Dihydroxymandelaldehyde. L-Noradrenaline + H2O + Oxygen <=> 3,4-Dihydroxymandelaldehyde + Ammonia + Hydrogen peroxide (R02532, EC 1.4.3.4). Catalysed by monoamine oxidase: RX330_01460.
* 3,4-Dihydroxymandelaldehyde <=> L-Adrenaline. L-Adrenaline + H2O + Oxygen <=> 3,4-Dihydroxymandelaldehyde + Methylamine + Hydrogen peroxide (R02919, EC 1.4.3.4). Catalysed by monoamine oxidase: RX330_01460.
* L-Metanephrine <=> 3-Methoxy-4-hydroxyphenylglycolaldehyde. L-Metanephrine + H2O + Oxygen <=> 3-Methoxy-4-hydroxyphenylglycolaldehyde + Hydrogen peroxide + Methylamine (R04894, EC 1.4.3.4). Catalysed by monoamine oxidase: RX330_01460.
* L-Normetanephrine <=> 3-Methoxy-4-hydroxyphenylglycolaldehyde. L-Normetanephrine + H2O + Oxygen <=> 3-Methoxy-4-hydroxyphenylglycolaldehyde + Ammonia + Hydrogen peroxide (R04893, EC 1.4.3.4). Catalysed by monoamine oxidase: RX330_01460.
* L-Glutamate 5-semialdehyde <=> L-Glutamate. L-Glutamate 5-semialdehyde + NAD+ + H2O <=> L-Glutamate + NADH + H+ (R00245, EC 1.2.1.88). Catalysed by RHH-type transcriptional regulator, proline utilization regulon repressor / proline dehydrogenase / delta 1-pyrroline-5-carboxylate dehydrogenase: putA.
* Parapyruvate <=> Pyruvate. Parapyruvate <=> 2 Pyruvate (R00008, EC 4.1.3.17). Catalysed by 4-hydroxy-4-methyl-2-oxoglutarate aldolase: RX330_23080.
* sn-Glycerol 3-phosphate <=> Glycerol. ATP + Glycerol <=> ADP + sn-Glycerol 3-phosphate (R00847, EC 2.7.1.30). Catalysed by glycerol kinase: glpK (RX330_32455).
* Ethanolamine <=> Acetaldehyde. Ethanolamine <=> Acetaldehyde + Ammonia (R00749, EC 4.3.1.7). Catalysed by ethanolamine ammonia-lyase small subunit: eutC (RX330_26365).
* CDP-diacylglycerol <=> Phosphatidylglycerophosphate. CDP-diacylglycerol + sn-Glycerol 3-phosphate <=> CMP + Phosphatidylglycerophosphate (R01801, EC 2.7.8.5). Catalysed by CDP-diacylglycerol---glycerol-3-phosphate 3-phosphatidyltransferase: pgsA (RX330_05755).
* D-Glucose 6-phosphate <=> D-Glucose. ATP + D-Glucose <=> ADP + D-Glucose 6-phosphate (R00299, EC 2.7.1.2). Catalysed by glucokinase: glk.
* Glutathione disulfide <=> Glutathione. 2 Glutathione + NADP+ <=> Glutathione disulfide + NADPH + H+ (R00115, EC 1.8.1.7). Catalysed by glutathione reductase (NADPH): gor (RX330_23505).
* Peptide <=> L-Proline. Peptide + H2O <=> L-Proline + Peptide (R00135, EC 3.4.11.5). Catalysed by proline iminopeptidase: pip (RX330_30165).
* 4-Carboxy-4-hydroxy-2-oxoadipate <=> Oxaloacetate. 4-Carboxy-4-hydroxy-2-oxoadipate <=> Oxaloacetate + Pyruvate (R00350, EC 4.1.3.17). Catalysed by 4-hydroxy-4-methyl-2-oxoglutarate aldolase: RX330_23080.
* 4-Hydroxy-2-oxoglutarate <=> Glyoxylate. 4-Hydroxy-2-oxoglutarate <=> Pyruvate + Glyoxylate (R00470, EC 4.1.3.42). Catalysed by 2-dehydro-3-deoxyphosphogluconate aldolase / (4S)-4-hydroxy-2-oxoglutarate aldolase: eda.
* Nitrile <=> Ammonia. Nitrile + 2 H2O <=> Carboxylate + Ammonia (R00540, EC 3.5.5.1). Catalysed by nitrilase: RX330_17110.
* L-Asparagine <=> L-Aspartate. ATP + L-Aspartate + L-Glutamine + H2O <=> AMP + Diphosphate + L-Asparagine + L-Glutamate (R00578, EC 6.3.5.4). Catalysed by asparagine synthase (glutamine-hydrolysing): asnB (RX330_12705), asnB (RX330_12985).
* ITP <=> IMP. ITP + H2O <=> IMP + Diphosphate (R00720, EC 3.6.1.66). Catalysed by XTP/dITP diphosphohydrolase: rdgB; nucleoside triphosphate diphosphatase: mazG.
* ITP <=> IDP. ATP + IDP <=> ADP + ITP (R00722, EC 2.7.4.6). Catalysed by nucleoside-diphosphate kinase: ndk.
* Acyl-[acyl-carrier protein] <=> trans-2,3-Dehydroacyl-[acyl-carrier protein]. Acyl-[acyl-carrier protein] + NADP+ <=> trans-2,3-Dehydroacyl-[acyl-carrier protein] + NADPH + H+ (R01404, EC 1.3.1.10). Catalysed by enoyl-[acyl-carrier protein] reductase I: fabI.
* D-Xylose <=> D-Xylulose (R01432, EC 5.3.1.5). Catalysed by xylose isomerase: xylA.
* Cob(I)alamin <=> Cobamide coenzyme. ATP + Cob(I)alamin <=> Triphosphate + Cobamide coenzyme (R01492, EC 2.5.1.17). Catalysed by cob(I)alamin adenosyltransferase: cobO.
* Deoxycytidine <=> dCMP. dCMP + H2O <=> Deoxycytidine + Orthophosphate (R01664, EC 3.1.3.5). Catalysed by 5'/3'-nucleotidase: surE.
* Pyridoxal <=> Pyridoxamine. Pyridoxamine + H2O + Oxygen <=> Pyridoxal + Ammonia + Hydrogen peroxide (R01710, EC 1.4.3.5). Catalysed by pyridoxamine 5'-phosphate oxidase: pdxH.
* Pyridoxal <=> Pyridoxine. Pyridoxine + Oxygen <=> Pyridoxal + Hydrogen peroxide (R01711, EC 1.4.3.5). Catalysed by pyridoxamine 5'-phosphate oxidase: pdxH.
* N-Methylhistamine <=> Methylimidazole acetaldehyde. N-Methylhistamine + H2O + Oxygen <=> Methylimidazole acetaldehyde + Ammonia + Hydrogen peroxide (R04674, EC 1.4.3.4). Catalysed by monoamine oxidase: RX330_01460.
* Nicotinamide-beta-riboside <=> Nicotinamide D-ribonucleotide. Nicotinamide D-ribonucleotide + H2O <=> Nicotinamide-beta-riboside + Orthophosphate (R02323, EC 3.1.3.5). Catalysed by 5'/3'-nucleotidase: surE.
* Nicotinamide D-ribonucleotide <=> NAD+. NAD+ + H2O <=> AMP + Nicotinamide D-ribonucleotide (R00103, EC 3.6.1.22, 3.6.1.9). Catalysed by NAD+ diphosphatase: nudC; nucleoside triphosphate diphosphatase: mazG.
* Deoxyuridine <=> dUMP. dUMP + H2O <=> Deoxyuridine + Orthophosphate (R02102, EC 3.1.3.5). Catalysed by 5'/3'-nucleotidase: surE.
* (3R)-3-Hydroxyacyl-[acyl-carrier protein] <=> trans-2,3-Dehydroacyl-[acyl-carrier protein]. (3R)-3-Hydroxyacyl-[acyl-carrier protein] <=> trans-2,3-Dehydroacyl-[acyl-carrier protein] + H2O (R10208, EC 4.2.1.59). Catalysed by 3-hydroxyacyl-[acyl-carrier protein] dehydratase / trans-2-decenoyl-[acyl-carrier protein] isomerase: fabA; 3-hydroxyacyl-[acyl-carrier-protein] dehydratase: RX330_23265.
* UDP-N-acetylmuramoyl-L-alanine <=> UDP-N-acetylmuramoyl-L-alanyl-D-glutamate. ATP + UDP-N-acetylmuramoyl-L-alanine + D-Glutamate <=> ADP + Orthophosphate + UDP-N-acetylmuramoyl-L-alanyl-D-glutamate (R02783, EC 6.3.2.9). Catalysed by UDP-N-acetylmuramoylalanine--D-glutamate ligase: murD (RX330_07110).
* UDP-N-acetylmuramoyl-L-alanyl-gamma-D-glutamyl-L-lysine <=> UDPMurNAc(oyl-L-Ala-D-gamma-Glu-L-Lys-D-Ala-D-Ala). ATP + UDP-N-acetylmuramoyl-L-alanyl-gamma-D-glutamyl-L-lysine + D-Alanyl-D-alanine <=> ADP + Orthophosphate + UDPMurNAc(oyl-L-Ala-D-gamma-Glu-L-Lys-D-Ala-D-Ala) (R04573, EC 6.3.2.10). Catalysed by UDP-N-acetylmuramoyl-tripeptide--D-alanyl-D-alanine ligase: murF.
* UDPMurNAc(oyl-L-Ala-D-gamma-Glu-L-Lys-D-Ala-D-Ala) <=> MurAc(oyl-L-Ala-D-gamma-Glu-L-Lys-D-Ala-D-Ala)-diphospho-undecaprenol. UDPMurNAc(oyl-L-Ala-D-gamma-Glu-L-Lys-D-Ala-D-Ala) + di-trans,poly-cis-Undecaprenyl phosphate <=> UMP + MurAc(oyl-L-Ala-D-gamma-Glu-L-Lys-D-Ala-D-Ala)-diphospho-undecaprenol (R05629, EC 2.7.8.13). Catalysed by phospho-N-acetylmuramoyl-pentapeptide-transferase: mraY.
* MurAc(oyl-L-Ala-D-gamma-Glu-L-Lys-D-Ala-D-Ala)-diphospho-undecaprenol <=> Undecaprenyl-diphospho-N-acetylmuramoyl-(N-acetylglucosamine)-L-alanyl-gamma-D-glutamyl-L-lysyl-D-alanyl-D-alanine. MurAc(oyl-L-Ala-D-gamma-Glu-L-Lys-D-Ala-D-Ala)-diphospho-undecaprenol + UDP-N-acetyl-alpha-D-glucosamine <=> Undecaprenyl-diphospho-N-acetylmuramoyl-(N-acetylglucosamine)-L-alanyl-gamma-D-glutamyl-L-lysyl-D-alanyl-D-alanine + UDP (R05662, EC 2.4.1.227). Catalysed by UDP-N-acetylglucosamine--N-acetylmuramyl-(pentapeptide) pyrophosphoryl-undecaprenol N-acetylglucosamine transferase: murG.
* XTP <=> Xanthosine 5'-phosphate. XTP + H2O <=> Xanthosine 5'-phosphate + Diphosphate (R02720, EC 3.6.1.66). Catalysed by XTP/dITP diphosphohydrolase: rdgB.
* 5-Hydroxyindoleacetaldehyde <=> Serotonin. Serotonin + H2O + Oxygen <=> 5-Hydroxyindoleacetaldehyde + Ammonia + Hydrogen peroxide (R02908, EC 1.4.3.4). Catalysed by monoamine oxidase: RX330_01460.
* Pantetheine <=> Pantetheine 4'-phosphate. ATP + Pantetheine <=> ADP + Pantetheine 4'-phosphate (R02971, EC 2.7.1.33). Catalysed by type I pantothenate kinase: coaA.
* 3-Carboxy-cis,cis-muconate <=> 3,4-Dihydroxybenzoate. 3,4-Dihydroxybenzoate + Oxygen <=> 3-Carboxy-cis,cis-muconate (R01631, EC 1.13.11.3). Catalysed by protocatechuate 3,4-dioxygenase, alpha subunit: pcaG (RX330_29005), pcaG (RX330_35320); protocatechuate 3,4-dioxygenase, beta subunit: pcaH (RX330_29010), pcaH (RX330_35325).
* 3'-AMP <=> Adenosine. 3'-AMP + H2O <=> Adenosine + Orthophosphate (R01562, EC 3.1.3.6). Catalysed by 5'/3'-nucleotidase: surE.
* 3'-UMP <=> Uridine. 3'-UMP + H2O <=> Uridine + Orthophosphate (R01877, EC 3.1.3.6). Catalysed by 5'/3'-nucleotidase: surE.
* Cyanate <=> Carbamate. Cyanate + H+ + HCO3- <=> CO2 + Carbamate (R03546, EC 4.2.1.104). Catalysed by cyanate lyase: cynS (RX330_14280).
* Carbamate <=> Carbamoyl phosphate. ATP + Carbamate <=> ADP + Carbamoyl phosphate (R01395, EC 6.3.5.5). Catalysed by carbamoyl-phosphate synthase large subunit: carB; carbamoyl-phosphate synthase small subunit: carA.
* D-Allose 6-phosphate <=> D-Allulose 6-phosphate (R09030, EC 5.3.1.6). Catalysed by ribose 5-phosphate isomerase B: rpiB.
* L-Selenocysteine <=> L-Alanine + Hydrogen selenide. L-Selenocysteine + Reduced acceptor <=> Hydrogen selenide + L-Alanine + Acceptor (R03599, EC 4.4.1.16). Catalysed by cysteine desulfurase / selenocysteine lyase: RX330_20910.
* Aminoacetone <=> Methylglyoxal. Aminoacetone + H2O + Oxygen <=> Methylglyoxal + Ammonia + Hydrogen peroxide (R02529, EC 1.4.3.4). Catalysed by monoamine oxidase: RX330_01460.
* Phylloquinone <=> Phylloquinol. Phylloquinone + NADH + H+ <=> Phylloquinol + NAD+ (R03816, EC 1.6.5.2). Catalysed by NAD(P)H dehydrogenase (quinone): wrbA.
* Glutaminyl-tRNA <=> L-Glutamyl-tRNA(Gln). Glutaminyl-tRNA + L-Glutamate + Orthophosphate + ADP <=> L-Glutamyl-tRNA(Gln) + L-Glutamine + ATP + H2O (R03905, EC 6.3.5.7). Catalysed by aspartyl-tRNA(Asn)/glutamyl-tRNA(Gln) amidotransferase subunit A: RX330_14960, RX330_24625, RX330_26505; aspartyl-tRNA(Asn)/glutamyl-tRNA(Gln) amidotransferase subunit B: gatB (RX330_17400); aspartyl-tRNA(Asn)/glutamyl-tRNA(Gln) amidotransferase subunit C: gatC (RX330_17380).
* 3'-CMP <=> Cytidine. 3'-CMP + H2O <=> Cytidine + Orthophosphate (R02370, EC 3.1.3.6). Catalysed by 5'/3'-nucleotidase: surE.
* Phenylpropanoate <=> cis-3-(Carboxy-ethyl)-3,5-cyclo-hexadiene-1,2-diol. Phenylpropanoate + Oxygen + NADH + H+ <=> cis-3-(Carboxy-ethyl)-3,5-cyclo-hexadiene-1,2-diol + NAD+ (R06782, EC 1.14.12.19). Catalysed by 3-phenylpropionate/trans-cinnamate dioxygenase ferredoxin reductase component: RX330_27075.
* 5-Hydroxykynurenamine <=> 4,6-Dihydroxyquinoline. 5-Hydroxykynurenamine + H2O + Oxygen <=> 4,6-Dihydroxyquinoline + Ammonia + Hydrogen peroxide + H2O (R04908, EC 1.4.3.4). Catalysed by monoamine oxidase: RX330_01460.
* L-Selenocystathionine <=> Selenohomocysteine. L-Selenocystathionine + H2O <=> Selenohomocysteine + Ammonia + Pyruvate (R04941, EC 4.4.1.13). Catalysed by cysteine-S-conjugate beta-lyase: metC.
* Selenohomocysteine <=> L-Selenomethionine. Selenohomocysteine + 5-Methyltetrahydropteroyltri-L-glutamate <=> L-Selenomethionine + Tetrahydropteroyltri-L-glutamate (R09365, EC 2.1.1.13). Catalysed by 5-methyltetrahydrofolate--homocysteine methyltransferase: metH.
* Guanosine 3'-phosphate <=> Guanosine. Guanosine 3'-phosphate + H2O <=> Guanosine + Orthophosphate (R02148, EC 3.1.3.6). Catalysed by 5'/3'-nucleotidase: surE.
* 2-Chloromaleylacetate <=> 2-Maleylacetate. 2-Chloromaleylacetate + NADH <=> 2-Maleylacetate + NAD+ + Cl- (R05355, EC 1.3.1.32). Catalysed by maleylacetate reductase: RX330_24230, RX330_24850.
* 4-Chlorocatechol <=> 5-Chloro-2-hydroxymuconic semialdehyde. 4-Chlorocatechol + Oxygen <=> 5-Chloro-2-hydroxymuconic semialdehyde (R05406, EC 1.13.11.2). Catalysed by catechol 2,3-dioxygenase: RX330_34840.
* Cyanuric acid <=> 1-Carboxybiuret. Cyanuric acid + H2O <=> 1-Carboxybiuret (R12332, EC 3.5.2.15). Catalysed by cyanuric acid amidohydrolase: RX330_06525.
* D-Galactarate <=> 5-Dehydro-4-deoxy-D-glucarate. D-Galactarate <=> 5-Dehydro-4-deoxy-D-glucarate + H2O (R05608, EC 4.2.1.42). Catalysed by galactarate dehydratase: garD (RX330_13625).
* Cobalt-precorrin 3 <=> Cobalt-precorrin 4. Cobalt-precorrin 3 + S-Adenosyl-L-methionine <=> Cobalt-precorrin 4 + S-Adenosyl-L-homocysteine (R05809, EC 2.1.1.131). Catalysed by precorrin-3B C17-methyltransferase / cobalt-factor III methyltransferase: cobJ.
* gamma-L-Glutamyl-L-2-aminobutyrate <=> Ophthalmate. ATP + gamma-L-Glutamyl-L-2-aminobutyrate + Glycine <=> ADP + Orthophosphate + Ophthalmate (R10994, EC 6.3.2.3). Catalysed by glutathione synthase: gshB.
* Acyl-[acyl-carrier protein] <=> Acyl phosphate. Acyl-[acyl-carrier protein] + Orthophosphate <=> Acyl phosphate + Acyl-carrier protein (R12240, EC 2.3.1.274). Catalysed by phosphate acyltransferase: plsX (RX330_17680).
* Acyl-[acyl-carrier protein] + Malonyl-[acyl-carrier protein] <=> 3-Oxoacyl-[acyl-carrier protein] + CO2 + Acyl-carrier protein (R02768, EC 2.3.1.179, 2.3.1.41). Catalysed by 3-oxoacyl-[acyl-carrier-protein] synthase I: fabB; 3-oxoacyl-[acyl-carrier-protein] synthase II: RX330_23275.

Other genes on the map:
* ccoN (RX330_09850): cytochrome c oxidase cbb3-type subunit I [K00404; EC 7.1.1.9]
* ccoN (RX330_27445): cytochrome c oxidase cbb3-type subunit I [K00404; EC 7.1.1.9]
* ccoO (RX330_09855): cytochrome c oxidase cbb3-type subunit II [K00405]
* ccoO (RX330_27440): cytochrome c oxidase cbb3-type subunit II [K00405]
* ccoP (RX330_09865): cytochrome c oxidase cbb3-type subunit III [K00406]
* ccoP (RX330_27430): cytochrome c oxidase cbb3-type subunit III [K00406]
* fbcH (RX330_09350): ubiquinol-cytochrome c reductase cytochrome b/c1 subunit [K00410]
* petA (RX330_09345): ubiquinol-cytochrome c reductase iron-sulfur subunit [K00411; EC 7.1.1.8]
* atpA (RX330_01980): F-type H+/Na+-transporting ATPase subunit alpha [K02111; EC 7.1.2.2, 7.2.2.1]
* atpD (RX330_01990): F-type H+/Na+-transporting ATPase subunit beta [K02112; EC 7.1.2.2, 7.2.2.1]
* RX330_03890: cytochrome c oxidase assembly protein [K02258]
* ctaD (RX330_03875): cytochrome c oxidase subunit I [K02274; EC 7.1.1.9]
* coxB (RX330_03870): cytochrome c oxidase subunit II [K02275; EC 7.1.1.9]
* cyoD (RX330_03240): cytochrome o ubiquinol oxidase subunit IV [K02300]
* cyoD (RX330_27640): cytochrome o ubiquinol oxidase subunit IV [K02300]
* mtgA (RX330_35215): peptidoglycan glycosyltransferase [K03814; EC 2.4.99.28]
* pbpC (RX330_19770): penicillin-binding protein 1C [K05367; EC 2.4.99.28]

The pathway described above: Metabolic pathways - Bradyrhizobium sp. NDS-1
KEGG pathway bran01100

Modules complete in this genome:
* Valine/isoleucine biosynthesis, pyruvate => valine / 2-oxobutanoate => isoleucine (M00019)
* Shikimate pathway, phosphoenolpyruvate + erythrose-4P => chorismate (M00022)
* Tryptophan biosynthesis, chorismate => tryptophan (M00023)
* Histidine biosynthesis, PRPP => histidine (M00026)
* De novo purine biosynthesis, PRPP + glutamine => IMP (M00048)
* Adenine ribonucleotide biosynthesis, IMP => ADP,ATP (M00049)
* Cytochrome c oxidase, cbb3-type (M00156)
* beta-Oxidation, acyl-CoA synthesis (M00086)
* NADH:quinone oxidoreductase, prokaryotes (M00144)
* Succinate dehydrogenase, prokaryotes (M00149)
* Citrate cycle, second carbon oxidation, 2-oxoglutarate => oxaloacetate (M00011)
* Glyoxylate cycle (M00012)
* Glycolysis, core module involving three-carbon compounds (M00002)
* Gluconeogenesis, oxaloacetate => fructose-6P (M00003)
* PRPP biosynthesis, ribose-5P => PRPP (M00005)
* Pentose phosphate pathway, oxidative phase, glucose-6P => ribulose-5P (M00006)
* Pentose phosphate pathway, non-oxidative phase, fructose-6P => ribose-5P (M00007)
* Lysine biosynthesis, succinyl-DAP pathway, aspartate => lysine (M00016)
* Coenzyme A biosynthesis, pantothenate => CoA (M00120)
* Cobalamin biosynthesis, cobyrinate a,c-diamide => cobalamin (M00122)
* Biotin biosynthesis, pimeloyl-ACP/CoA => biotin (M00123)
* Assimilatory sulfate reduction, sulfate => H2S (M00176)
* Cytochrome bc1 complex respiratory unit (M00151)
* Cytochrome c oxidase, prokaryotes (M00155)
* UDP-Glc biosynthesis, Glc => UDP-Glc (M00549)
* Galactonate degradation, De Ley-Doudoroff pathway, galactonate => glycerate-3P (M00552)
* Sulfur oxidation, SOX system, thiosulfate => sulfate (M00595)
* Trehalose biosynthesis, D-glucose-1P => trehalose (M00565)
* Isoleucine biosynthesis, threonine => 2-oxobutanoate => isoleucine (M00570)
* F-type ATPase, prokaryotes and chloroplasts (M00157)
* Phosphate acetyltransferase-acetate kinase pathway, acetyl-CoA => acetate (M00579)
* Leucine biosynthesis, 2-oxoisovalerate => 2-oxoisocaproate (M00432)
* Fatty acid biosynthesis, elongation (M00083)
* CAM (Crassulacean acid metabolism), dark (M00168)
* Phosphatidylcholine (PC) biosynthesis, PE => PC (M00091)
* Arginine biosynthesis, ornithine => arginine (M00844)
* dTDP-L-Rha biosynthesis, Glc-1P => dTDP-L-Rha (M00793)
* Glycogen biosynthesis, glucose-1P => glycogen/starch (M00854)
* Lipoic acid biosynthesis, plants and bacteria, octanoyl-ACP => dihydrolipoyl-E2/H (M00881)
* Proline degradation, proline => glutamate (M00970)
* UDP-GlcNAc biosynthesis, prokaryotes, Fru-6P => UDP-GlcNAc (M00909)
* UDP-MurNAc biosynthesis, Fru-6P => UDP-MurNAc (M00995)
* PreQ1 biosynthesis, GTP => 7-Aminomethyl-7-deazaguanine (M00988)
* UDP-GlcA/GalA biosynthesis, UDP-Glc => UDP-GlcA => UDP-GalA (M00999)
* UDP-ManNAcA biosynthesis, UDP-GlcNAc => UDP-ManNAcA (M01014)
* GDP-Man biosynthesis, Fru-6P => GDP-Man (M01000)
